Histidine metabolism in Corynebacterium ammoniagenes DSM 20306
Subsystem of AGORA 1.03 Corynebacterium ammoniagenes DSM 20306, a genome-scale metabolic model of Corynebacterium ammoniagenes DSM 20306. It holds 17 reactions and 21 genes.

1. ATP phosphoribosyltransferase (ATPPRT), EC 2.4.2.17
   ATP + 5-Phospho-alpha-D-ribose 1-diphosphate -> Diphosphate + 1-(5-Phosphoribosyl)-ATP  (cytosol)
   Genes: 649754.3.peg.380 or 649754.3.peg.88

2. phosphoribosyl-ATP pyrophosphatase (PRATPP), EC 3.6.1.31
   H2O + 1-(5-Phosphoribosyl)-ATP -> H+ + Diphosphate + 1-(5-Phosphoribosyl)-AMP  (cytosol)
   Genes: g.2775.peg.2127 and g.2775.peg.1662

3. phosphoribosyl-AMP cyclohydrolase (PRAMPC), EC 3.5.4.19
   H2O + 1-(5-Phosphoribosyl)-AMP -> 1-(5-Phosphoribosyl)-5-[(5-phosphoribosylamino)methylideneamino]imidazole-4-carboxamide  (cytosol)
   Genes: g.2775.peg.1662 and g.2775.peg.2127

4. 1-(5-phosphoribosyl)-5-[(5-phosphoribosylamino)methylideneamino)imidazole-4-carboxamide isomerase (PRMICI), EC 5.3.1.16
   1-(5-Phosphoribosyl)-5-[(5-phosphoribosylamino)methylideneamino]imidazole-4-carboxamide <-> 5-[(5-phospho-1-deoxyribulos-1-ylamino)methylideneamino]-1-(5-phosphoribosyl)imidazole-4-carboxamide  (cytosol)
   Genes: g.2775.peg.2074

5. Imidazole-glycerol-3-phosphate synthase (IG3PS), EC 2.4.2.-, 4.1.3.-, 4.3.2.
   L-glutamine + 5-[(5-phospho-1-deoxyribulos-1-ylamino)methylideneamino]-1-(5-phosphoribosyl)imidazole-4-carboxamide -> 5-Amino-1-(5-Phospho-D-ribosyl)imidazole-4-carboxamide + D-erythro-1-(Imidazol-4-yl)glycerol 3-phosphate + L-glutamate(1-) + H+  (cytosol)
   Genes: 649754.3.peg.87

6. imidazoleglycerol-phosphate dehydratase (IGPDH), EC 4.2.1.19
   D-erythro-1-(Imidazol-4-yl)glycerol 3-phosphate -> H2O + 3-(Imidazol-4-yl)-2-oxopropyl phosphate  (cytosol)
   Genes: 649754.3.peg.84

7. Histidinol-phosphate aminotransferase (EC 2.6.1.9) (HSTPTr)
   2-Oxoglutarate + L-Histidinol phosphate <-> L-glutamate(1-) + 3-(Imidazol-4-yl)-2-oxopropyl phosphate  (cytosol)
   Genes: 649754.3.peg.83

8. histidinol-phosphatase (HISTP), EC 3.1.3.15
   H2O + L-Histidinol phosphate -> L-Histidinol + phosphate  (cytosol)
   Genes: 649754.3.peg.1278 or 649754.3.peg.89

9. histidinol dehydrogenase (HISTD), EC 1.1.1.23
   H2O + L-Histidinol + 2 NAD+ -> 3 H+ + L-histidine + 2 NADH  (cytosol)
   Genes: 649754.3.peg.381 or 649754.3.peg.82

10. Histidase (HISD)
   L-histidine -> Ammonium + Urocanate  (cytosol)
   Genes: g.2775.peg.386

11. Urocanase (URCN), EC 4.2.1.49
   H2O + Urocanate -> 4-Imidazolone-5-propanoate  (cytosol)
   Genes: g.2775.peg.491

12. Imidazolonepropionase (IZPN), EC 3.5.2, 3.5.2.7
   4-Imidazolone-5-propanoate + H2O -> N-Formimidoyl-L-glutamate + H+  (cytosol)
   Genes: g.2775.peg.504

13. formimidoylglutamase (FGLU), EC 3.5.3.8
   N-Formimidoyl-L-glutamate + H2O + H+ -> Formamide + L-glutamate(1-)  (cytosol)
   Genes: g.2775.peg.852 or g.2775.peg.2477

14. Histidine Decarboxylase (HISDC), EC 4.1.1.22, 4.1.1.28
   H+ + L-histidine -> CO2 + histamium  (cytosol)
   Genes: g.2775.peg.202

15. L-histidinol:NAD+ oxidoreductase (HISTDOX)
   L-Histidinol + NAD+ <-> H+ + L-Histidinal + NADH  (cytosol)
   Genes: g.2775.peg.2292 or g.2775.peg.2292

16. L-histidinal:NAD+ oxidoreductase (HISTLOX)
   H2O + L-Histidinal + NAD+ -> 2 H+ + L-histidine + NADH  (cytosol)
   Genes: g.2775.peg.2292 or g.2775.peg.2292

17. Imidazole Acetaldeyde Dehydrogenase (IMACTD), EC 1.2.1.3
   H2O + imidazole-4-acetaldehyde + NAD+ -> 2 H+ + imidazol-4-ylacetate + NADH  (cytosol)
   Genes: g.2775.peg.708 or g.2775.peg.2281

Genes: 649754.3.peg.380, 649754.3.peg.88, g.2775.peg.852, g.2775.peg.2477, g.2775.peg.386, g.2775.peg.202, 649754.3.peg.381, 649754.3.peg.82, g.2775.peg.2292, 649754.3.peg.1278, 649754.3.peg.89, 649754.3.peg.83, 649754.3.peg.87, 649754.3.peg.84, g.2775.peg.708, g.2775.peg.2281, g.2775.peg.504, g.2775.peg.1662, g.2775.peg.2127, g.2775.peg.2074, g.2775.peg.491